One subsystem of 889201.20 (emmamglass/ProbioticsAndWomensHealth), a genome-scale metabolic model of Streptococcus cristatus ATCC 51100: 3 reactions and 4 genes.
The model file names no subsystems; reactions are grouped by the subsystem or pathway that their identifiers have in BiGG, VMH, KEGG or MetaCyc, so a group may be only a fragment of its pathway.
Identifiers like metz:METMT2_0819 are KEGG genes, often of other species, which seem to stand in for this genome's matching genes.

reaction | equation | compartment | EC | gene rule | PMID
UDP-N-acetylmuramate:L-alanine ligase (ADP-forming) | UDP-MurNAc + ATP + L-Alanine → ADP + Phosphate + H+ + UDP-N-acetylmuramoyl-L-alanine | cytosol | 6.3.2.8 | metz:METMT2_0819 or ssa:SSA_1800 | -
UDP-N-acetylmuramoyl-L-alanine:D-glutamate ligase(ADP-forming) | UDP-N-acetylmuramoyl-L-alanine + D-Glutamate + ATP → UDP-N-acetylmuramoyl-L-alanyl-D-glutamate + ADP + Phosphate + H+ | cytosol | 6.3.2.9 | soi:I872_07365 | -
Glutamate Racemase | L-Glutamate ⇌ D-Glutamate | cytosol | 5.1.1.3 | soi:I872_07535 | -

Subsystem: D-Glutamine and D-glutamate metabolism